AAA027M14_SEED_model (celawson87/reverseEcology): Histidine metabolism
Organism: an organism or community that the file does not name
10 reactions and 9 genes.
The model file names no subsystems; reactions are grouped by the subsystem or pathway that their identifiers have in BiGG, VMH, KEGG or MetaCyc, so a group may be only a fragment of its pathway.

1. Imidazole acetaldehyde:NAD+ oxidoreductase, EC 1.2.1.3
   Imidazole acetaldehyde + H2O + NAD -> 2 H+ + NADH + 4-Imidazoleacetate  (cytosol_0)
   Genes: kb|g.261709.CDS.34

2. 5-Amino-2-oxopentanoate:2-oxoglutarate aminotransferase, EC 2.6.1.9
   L-histidinol-phosphate + 2-Oxoglutarate <-> imidazole acetol-phosphate + L-Glutamate  (cytosol_0)
   Genes: kb|g.261709.CDS.461 and unknown gene

3. L-Histidinol:NAD+ oxidoreductase, EC 1.1.1.23
   L-Histidinol + NAD <-> L-Histidinal + H+ + NADH  (cytosol_0)
   Genes: kb|g.261709.CDS.462

4. L-Histidinal:NAD+ oxidoreductase, EC 1.1.1.23
   L-Histidinal + H2O + NAD -> 2 H+ + L-Histidine + NADH  (cytosol_0)
   Genes: kb|g.261709.CDS.462

5. 1-(5-Phospho-D-ribosyl)-ATP:pyrophosphate phosphoribosyl-transferase, EC 2.4.2.17
   ATP + PRPP -> PPi + Phosphoribosyl-ATP  (cytosol_0)
   Genes: kb|g.261709.CDS.619

6. Phosphoribosyl-ATP pyrophosphohydrolase, EC 3.6.1.31
   H2O + Phosphoribosyl-ATP -> Phosphoribosyl-AMP + PPi  (cytosol_0)
   Genes: kb|g.261709.CDS.618 and unknown gene

7. 1-(5-phospho-D-ribosyl)-AMP 1,6-hydrolase, EC 3.5.4.19
   H2O + Phosphoribosyl-AMP <-> phosphoribosylformiminoaicar-phosphate  (cytosol_0)
   Genes: kb|g.261709.CDS.618 and unknown gene

8. N-(5'-Phospho-D-ribosylformimino)-5-amino-1-, EC 5.3.1.16
   phosphoribosylformiminoaicar-phosphate <-> phosphoribulosylformimino-AICAR-phosphate  (cytosol_0)
   Genes: kb|g.261709.CDS.458

9. Imidazole-glycerol-3-phosphate synthase, EC 2.4.2.-, 4.1.3.-, 4.3.2.10
   phosphoribulosylformimino-AICAR-phosphate + L-Glutamine -> H+ + AICAR + L-Glutamate + D-erythro-imidazol-glycerol-phosphate  (cytosol_0)
   Genes: kb|g.261709.CDS.457 and kb|g.261709.CDS.459

10. D-erythro-1-(Imidazol-4-yl)glycerol 3-phosphate hydro-lyase, EC 4.2.1.19
   D-erythro-imidazol-glycerol-phosphate -> imidazole acetol-phosphate + H2O  (cytosol_0)
   Genes: kb|g.261709.CDS.460

Genes: kb|g.261709.CDS.34, kb|g.261709.CDS.618, kb|g.261709.CDS.458, kb|g.261709.CDS.461, kb|g.261709.CDS.462, kb|g.261709.CDS.460, kb|g.261709.CDS.619, kb|g.261709.CDS.457, kb|g.261709.CDS.459